Ethanoligenens_0 (cgj-tang/MAMBO_MCMC_run), a genome-scale metabolic model of an organism or community that the file does not name: subsystems with one or two reactions
The model file names no subsystems; reactions are grouped by the subsystem or pathway that their identifiers have in BiGG, VMH, KEGG or MetaCyc, so a group may be only a fragment of its pathway.

Taurine and hypotaurine metabolism
- ATP + Acetate + H+ ⇌ ADP + Acetylphosphate in the cytosol_0. ATP:acetate phosphotransferase (EC 2.7.2.1, 2.7.2.15), encoded by kb|g.2855.peg.244.
- Phosphate + Acetyl-CoA + H+ ⇌ CoA + Acetylphosphate in the cytosol_0. Acetyl-CoA:orthophosphate acetyltransferase (EC 2.3.1.8), encoded by kb|g.2855.peg.2706.

Benzoate degradation
- H+ + 4-Carboxymuconolactone → CO2 + 3-oxoadipate-enol-lactone in the cytosol_0. 4-Carboxymuconolactone carboxy-lyase (EC 4.1.1.44), encoded by kb|g.2855.peg.34.

poly(ribitol phosphate) wall teichoic acid biosynthesis I (B. subtilis)
- UDP-N-acetyl-D-mannosamine + Undecaprenyl diphospho N-acetyl-glucosamine ⇌ UDP + N-Acetyl-beta-D-mannosaminyl-1,4-N-acetyl-D- glucosaminyldiphosphoundecaprenol in the cytosol_0. UDP-N-acetyl-D-mannosamine:N-acetyl-beta-D- (EC 2.4.1.187), encoded by kb|g.2855.peg.550.

Biosynthesis of siderophore group nonribosomal peptides
- Isochorismate → Pyruvate + SALC in the cytosol_0. rxn04454 (EC 4.2.99.21), encoded by kb|g.2855.peg.170.
- H2O + Isochorismate → Pyruvate + 2,3-Dihydroxy-2,3-dihydrobenzoate in the cytosol_0. Isochorismate pyruvate-hydrolase (EC 3.3.2.1), encoded by kb|g.2855.peg.529.

S-adenosyl-L-methionine cycle I
- S-Ribosylhomocysteine → Homocysteine + 4-5-dihydroxy-2-3-pentanedione in the cytosol_0. S-(5-deoxy-D-ribos-5-yl)-L-homocysteine homocysteine-lyase (EC 4.4.1.21), encoded by kb|g.2855.peg.744.

Glycerolipid metabolism
- NAD + Glycerol ⇌ NADH + H+ + Glycerone in the cytosol_0. Glycerol:NAD+ oxidoreductase (EC 1.1.1.6), encoded by (kb|g.2855.peg.1726) or (kb|g.2855.peg.1034).
- NAD + Glycerol ⇌ NADH + H+ + D-Glyceraldehyde in the cytosol_0. Glycerol:NAD+ oxidoreductase (EC 1.1.1.-, 1.1.1.1, 1.1.1.21), encoded by (kb|g.2855.peg.476) or (kb|g.2855.peg.1825) or (kb|g.2855.peg.375).

superpathway of chorismate metabolism
- H2O + GTP → Formate + H+ + 7,8-Dihydroneopterin 3'-triphosphate in the cytosol_0. GTP 7,8-8,9-dihydrolase (EC 3.5.4.16), encoded by kb|g.2855.peg.726.
- H+ + 1-4-Dihydroxy-2-naphthoate + Farnesylfarnesylgeraniol → CO2 + PPi + 2-Demethylmenaquinol 8 in the cytosol_0. 1,4-dihydroxy-2-naphthoate octaprenyltransferase (EC 2.5.1.74), encoded by unknown gene.

D-Alanine metabolism
- L-Alanine ⇌ D-Alanine in the cytosol_0. L-Alanine racemase (EC 5.1.1.1), encoded by kb|g.2855.peg.2107.
- ATP + 2 D-Alanine → ADP + Phosphate + H+ + Ala-Ala in the cytosol_0. D-AlanineD-Alanine ligase (ADP-forming) (EC 6.3.2.4), encoded by kb|g.2855.peg.2292.

beta-Alanine metabolism
- ATP + beta-Alanine + Pantoate → PPi + AMP + PAN in the cytosol_0. Pantoate beta alanine ligase AMP forming (EC 6.3.2.1), encoded by kb|g.2855.peg.678.

Phenylalanine metabolism
- NAD + CoA + Acetaldehyde ⇌ NADH + Acetyl-CoA + H+ in the cytosol_0. acetaldehyde:NAD+ oxidoreductase (CoA-acetylating) (EC 1.2.1.10), encoded by (kb|g.2855.peg.476) or (kb|g.2855.peg.375).
- 2-Oxoglutarate + L-Phenylalanine ⇌ L-Glutamate + Phenylpyruvate in the cytosol_0. L-Phenylalanine:2-oxoglutarate aminotransferase (EC 2.6.1.1, 2.6.1.5, 2.6.1.57), encoded by ((kb|g.2855.peg.2713) or (kb|g.2855.peg.2) or (kb|g.2855.peg.2798)) and unknown gene.

Butanoate metabolism
- ATP + CoA + H+ + Acetoacetate → PPi + AMP + Acetoacetyl-CoA in the cytosol_0. Acetoacetate:CoA ligase (AMP-forming) (EC 6.2.1.16), encoded by (kb|g.2855.peg.246) and unknown gene.

Glutathione metabolism
- H2O + Cys-Gly ⇌ Glycine + L-Cysteine in the cytosol_0. membrane alanyl aminopeptidase (EC 3.4.11.1, 3.4.11.2, 3.4.11.23), encoded by (kb|g.2855.peg.2315) or (kb|g.2855.peg.1649).
- NADPH + H+ + Oxidized glutathione → NADP + 2 GSH in the cytosol_0. glutathione:NADP+ oxidoreductase (EC 1.6.4.2, 1.8.1.7), encoded by unknown gene.

Glyoxylate and dicarboxylate metabolism
- Tartrate → H2O + Oxaloacetate in the cytosol_0. R Tartrate hydro lyase (EC 4.2.1.32), encoded by (kb|g.2855.peg.2753) or (kb|g.2855.peg.2783).
- H2O + 2-Phosphoglycolate → Phosphate + H+ + Glycolate in the cytosol_0. 2-Phosphoglycolate phosphohydrolase (EC 3.1.3.18), encoded by (kb|g.2855.peg.1415) or (kb|g.2855.peg.2071) or (kb|g.2855.peg.2345).

superpathway of phospholipid biosynthesis I (bacteria)
- Glycerol-3-phosphate + strcoa → CoA + 1-octadecanoyl-sn-glycerol 3-phosphate in the cytosol_0. stearoyl-glycerol-3-phosphate O-acyltransferase (EC 2.3.1.15), encoded by (kb|g.2855.peg.1434) and (kb|g.2855.peg.932).

Carbon fixation in photosynthetic organisms
- D-fructose-6-phosphate + Glyceraldehyde3-phosphate ⇌ D-Xylulose5-phosphate + D-Erythrose4-phosphate in the cytosol_0. D-Fructose 6-phosphate:D-glyceraldehyde-3-phosphate glycolaldehyde (EC 2.2.1.1), encoded by (kb|g.2855.peg.2651) or (kb|g.2855.peg.2648).
- Sedoheptulose 1,7-bisphosphate ⇌ Glycerone-phosphate + D-Erythrose4-phosphate in the cytosol_0. Sedoheptulose 1,7-bisphosphate D-glyceraldehyde-3-phosphate-lyase (EC 4.1.2.-, 4.1.2.13), encoded by (kb|g.2855.peg.2079) or (kb|g.2855.peg.2267).

sedoheptulose bisphosphate bypass
- ATP + Sedoheptulose7-phosphate ⇌ ADP + Sedoheptulose 1,7-bisphosphate in the cytosol_0. ATP:Sedoheptulose 7-phosphate 1-phosphotransferase (EC 2.7.1.11), encoded by kb|g.2855.peg.402.

long-chain fatty acid activation
- ATP + CoA + H+ + ocdca → PPi + AMP + strcoa in the cytosol_0. fatty-acid--CoA ligase (octadecanoate) (EC 6.2.1.3), encoded by kb|g.2855.peg.246.
- ATP + CoA + H+ + Myristic acid → PPi + AMP + Myristoyl-CoA in the cytosol_0. fatty-acid--CoA ligase (tetradecanoate) (EC 6.2.1.3), encoded by kb|g.2855.peg.246.

aerobic respiration I (cytochrome c)
- NADH + H+ + Ubiquinone-8 → NAD + Ubiquinol-8 in the cytosol_0. NADH dehydrogenase (ubiquinone-8 ) (EC 1.6.5.2, 1.6.5.3, 1.6.5.9), encoded by kb|g.2855.peg.2771.

molybdenum cofactor biosynthesis
- H2O [cytosol_0] + ATP [cytosol_0] + Molybdate [extracellular_0] → ADP [cytosol_0] + Phosphate [cytosol_0] + H+ [cytosol_0] + Molybdate [cytosol_0]. molybdate transport via ABC system (EC 3.6.3.29, 3.A.1.8.-), encoded by kb|g.2855.peg.1453.

L-lysine biosynthesis I
- Pyruvate + L-Aspartate4-semialdehyde → 2 H2O + H+ + Dihydrodipicolinate in the cytosol_0. L-Aspartate-4-semialdehyde hydro-lyase (adding pyruvate and (EC 4.2.1.52), encoded by kb|g.2855.peg.554.

Biotin metabolism
- PPi + Biotinyl-5-AMP → ATP + H+ + BIOT in the cytosol_0. Biotin:CoA ligase (AMP-forming) (EC 6.2.1.11, 6.3.4.10, 6.3.4.11), encoded by (kb|g.2855.peg.132) or (kb|g.2855.peg.926).
- S-Adenosyl-L-methionine + 8-Amino-7-oxononanoate ⇌ 7-8-Diaminononanoate + S-Adenosyl-4-methylthio-2-oxobutanoate in the cytosol_0. S-Adenosyl-L-methionine:8-amino-7-oxononanoate aminotransferase (EC 2.6.1.62), encoded by kb|g.2855.peg.1702.

superpathway of histidine, purine, and pyrimidine biosynthesis
- S-Dihydroorotate + Ubiquinone-8 → Orotate + Ubiquinol-8 in the cytosol_0. dihydoorotic acid dehydrogenase (quinone8) (EC 1.3.3.1, 1.3.5.2), encoded by (kb|g.2855.peg.822) and (kb|g.2855.peg.345).

enterobacterial common antigen biosynthesis
- UDP-N-acetylglucosamine + Undecaprenylphosphate ⇌ UMP + Undecaprenyl diphospho N-acetyl-glucosamine in the cytosol_0. UDP-N-acetylglucosamine:undecaprenylphosphate N-acetylglucosamine -1-phosphate transferase (EC 2.7.8.33), encoded by kb|g.2855.peg.2214.

(aminomethyl)phosphonate degradation
- H2O + PPi → 2 Phosphate + 2 H+ in the cytosol_0. Pyrophosphate phosphohydrolase (EC 3.6.1.1), encoded by kb|g.2855.peg.551.

Naphthalene degradation
- Fumarate + 2-Methylnaphthalene → Naphthyl-2-methyl-succinic acid in the cytosol_0. rxn04712 (EC 4.1.99.-), encoded by kb|g.2855.peg.170.

aminopropanol phosphate biosynthesis II
- H+ + L-2-Amino-acetoacetate → CO2 + Aminoacetone in the cytosol_0. L-2-amino-3-oxobutanoate decarboxylation (spontaneous), encoded by unknown gene.

Tropane, piperidine and pyridine alkaloid biosynthesis
- 2-Aminoadipate 6-semialdehyde → H2O + H+ + delta1-Piperideine-6-L-carboxylate in the cytosol_0. 2-Aminoadipate 6-semialdehyde (EC 1.4.1.18), encoded by unknown gene.

L-isoleucine degradation I
- NAD + CoA + 3MOP → NADH + CO2 + 2-Methylbutyryl-CoA in the cytosol_0. (S)-3-methyl-2-oxopentanoate:NAD+ 2-oxidoreductase (EC 1.2.1.-, 1.2.1.25), encoded by unknown gene.

L-leucine degradation I
- NAD + CoA + 4MOP → NADH + CO2 + Isovaleryl-CoA in the cytosol_0. 4-Methyl-2-oxopentanoate:NAD+ oxidoreductase (EC 1.2.1.25), encoded by unknown gene.